Transport in Komagataella phaffii GS115 (part 15 of 31)
Subsystem of modelPP_Humantransferin (edkerk/pcSecYeastSpecies), a genome-scale metabolic model of Komagataella phaffii GS115. It holds 6212 reactions and 186 genes.
The model file names no subsystems; reactions are grouped by the subsystem or pathway that their identifiers have in BiGG, VMH, KEGG or MetaCyc, so a group may be only a fragment of its pathway.

- 8 Ubiquitin_for_Transfer [cytoplasm] + PAS_chr2-2_0048_DSB_OG_M1_misf_G5 [endoplasmic reticulum] -> 8 Ubiquitin [cytoplasm] + PAS_chr2-2_0048_DSB_OG_M1_misf_G6 [cytoplasm]. PAS_chr2-2_0048_DSB_OG_M1_Survaliancecplx formation of misfoled protein_Yos9p_Hrd1p_Hrd3p, no gene assigned.
- PAS_chr2-2_0048_DSB_OG_M1_misf_G6 [cytoplasm] -> D-Mannose [endoplasmic reticulum] + PAS_chr2-2_0048_misfolding [cytoplasm]. PAS chr2-2 0048 DSB OG M1 ERAD sec Dsk2p Rad23p Png1p Uba1p complex, no gene assigned.
- PAS_chr2-2_0048_DSB_OG_M1_COP_coated [endoplasmic reticulum] -> PAS_chr2-2_0048_DSB_OG_M1_COP_coated [cytoplasm]. PAS_chr2-2_0048_DSB_OG_M1_COPII_common_ERGLA_Sec12p_Sar1p_Sec23p_Sec24p_Erv29p COPII formation, no gene assigned.
- H2O [cytoplasm] + GTP [cytoplasm] + PAS_chr2-2_0048_DSB_OG_M1_COP_coated [cytoplasm] -> H+ [cytoplasm] + Phosphate [cytoplasm] + GDP [cytoplasm] + PAS_chr2-2_0048_DSB_OG_M1 [Golgi]. PAS_chr2-2_0048_DSB_OG_M1_COPII_common_ERGLA_Ypt1p_Uso1p_Bet3p_Bet5p_Trs20p_Trs23p_Trs31p_Trs33p COPII fusion, no gene assigned.
- PAS_chr2-2_0048_DSB_OG_M1_GOG_G1_mature [Golgi] -> PAS_chr2-2_0048_folding [mitochondrion]. PAS chr2-2 0048 DSB OG M1 GOG G1 mature transportFromGolgiToOthercompartment, no gene assigned.
- PAS_chr2-2_0048_folding [mitochondrion] -> AKGDam_no_2_fwd_complex [cytoplasm]. AKGDam_no_2_fwd_complex_formation, no gene assigned.
- PAS_chr2-2_0048_folding [mitochondrion] -> AKGDam_no_2_rvs_complex [cytoplasm]. AKGDam_no_2_rvs_complex_formation, no gene assigned.
- PAS_chr2-2_0048_folding [mitochondrion] -> GCC2am_no_2_fwd_complex [cytoplasm]. GCC2am_no_2_fwd_complex_formation, no gene assigned.
- PAS_chr2-2_0048_folding [mitochondrion] -> GCC2am_no_2_rvs_complex [cytoplasm]. GCC2am_no_2_rvs_complex_formation, no gene assigned.
- PAS_chr2-2_0048_folding [mitochondrion] -> GCC2cm_no_2_fwd_complex [cytoplasm]. GCC2cm_no_2_fwd_complex_formation, no gene assigned.
- PAS_chr2-2_0048_folding [mitochondrion] -> GCC2cm_no_2_rvs_complex [cytoplasm]. GCC2cm_no_2_rvs_complex_formation, no gene assigned.
- PAS_chr2-2_0048_folding [mitochondrion] -> GLYCLm_no_2_fwd_complex [cytoplasm]. GLYCLm_no_2_fwd_complex_formation, no gene assigned.
- PAS_chr2-2_0048_folding [mitochondrion] -> GCC2bim_no_2_fwd_complex [cytoplasm]. GCC2bim_no_2_fwd_complex_formation, no gene assigned.
- PAS_chr2-2_0048_folding [mitochondrion] -> AKGDbm_no_2_fwd_complex [cytoplasm]. AKGDbm_no_2_fwd_complex_formation, no gene assigned.
- PAS_chr2-2_0048_folding [mitochondrion] -> GCCam_no_2_fwd_complex [cytoplasm]. GCCam_no_2_fwd_complex_formation, no gene assigned.
- PAS_chr2-2_0048_folding [mitochondrion] -> GCCam_no_2_rvs_complex [cytoplasm]. GCCam_no_2_rvs_complex_formation, no gene assigned.
- PAS_chr2-2_0048_folding [mitochondrion] -> GCCbim_no_2_fwd_complex [cytoplasm]. GCCbim_no_2_fwd_complex_formation, no gene assigned.
- PAS_chr2-2_0048_folding [mitochondrion] -> GCCcm_no_2_fwd_complex [cytoplasm]. GCCcm_no_2_fwd_complex_formation, no gene assigned.
- PAS_chr2-2_0048_folding [mitochondrion] -> GCCcm_no_2_rvs_complex [cytoplasm]. GCCcm_no_2_rvs_complex_formation, no gene assigned.
- PAS_chr2-2_0048_folding [mitochondrion] -> PDHcm_no_2_fwd_complex [cytoplasm]. PDHcm_no_2_fwd_complex_formation, no gene assigned.
- 7 H2O [cytoplasm] + 7 ATP [cytoplasm] + PAS_chr2-2_0063_translocate_3 [cytoplasm] -> 7 H+ [cytoplasm] + 7 Phosphate [cytoplasm] + 7 ADP [cytoplasm] + PAS_chr2-2_0063 [endoplasmic reticulum]. PAS_chr2-2_0063_Post_translation_PSTA_sec_BIP_NEFS_complex, no gene assigned.
- H2O [cytoplasm] + PAS_chr2-2_0063_translocate_3 [cytoplasm] -> PAS_chr2-2_0063 [endoplasmic reticulum] + PAS_chr2-2_0063_sp [endoplasmic reticulum]. PAS_chr2-2_0063_Signal peptidase, no gene assigned.
- PAS_chr2-2_0063_sp [endoplasmic reticulum] -> PAS_chr2-2_0063_sp [cytoplasm]. PAS_chr2-2_0063_export sp to cytosol, no gene assigned.
- 8 Ubiquitin_for_Transfer [cytoplasm] + PAS_chr2-2_0063_misf_G5 [endoplasmic reticulum] -> 8 Ubiquitin [cytoplasm] + PAS_chr2-2_0063_misf_G6 [cytoplasm]. PAS_chr2-2_0063_ERADM_sec_Sbh1p_Sss1p_Ssh1p_Cdc48p_Ubx2p_Ufd1p_Npl4p_complex, no gene assigned.
- PAS_chr2-2_0063_COP_coated [endoplasmic reticulum] -> PAS_chr2-2_0063_COP_coated [cytoplasm]. PAS_chr2-2_0063_COPII_common_ERGLA_Sec12p_Sar1p_Sec23p_Sec24p_Erv29p COPII formation, no gene assigned.
- H2O [cytoplasm] + GTP [cytoplasm] + PAS_chr2-2_0063_COP_coated [cytoplasm] -> H+ [cytoplasm] + Phosphate [cytoplasm] + GDP [cytoplasm] + PAS_chr2-2_0063 [Golgi]. PAS_chr2-2_0063_COPII_common_ERGLA_Ypt1p_Uso1p_bug1p_Bet3p_Bet5p_Trs20p_Trs23p_Trs31p_Trs33p COPII fusion, no gene assigned.
- 2 H2O [cytoplasm] + 2 GTP [cytoplasm] + PAS_chr2-2_0063_mature [Golgi] -> 2 H+ [cytoplasm] + 2 Phosphate [cytoplasm] + 2 GDP [cytoplasm] + PAS_chr2-2_0063_mature_COPI_G1 [cytoplasm]. PAS chr2-2 0063 mature GLER COPI formation Arf1p Gea2p Rer1p Erd2p Cop1p Sec26p Sec27p Sec21p Ret2p Sec28p Ret3p, no gene assigned.
- PAS_chr2-2_0063_mature_COPI_G1 [cytoplasm] -> PAS_chr2-2_0063_mature [endoplasmic reticulum]. PAS chr2-2 0063 mature GLER COPI uncoating and fission Rer1p Ret2p Cop1p Sec27p Sec21p Bet1p, no gene assigned.
- PAS_chr2-2_0063_mature [endoplasmic reticulum] -> PAS_chr2-2_0063_folding [endoplasmic reticulum membrane]. PAS_chr2-2_0063_mature_GLER3_final demand, no gene assigned.
- PAS_chr2-2_0063_folding [endoplasmic reticulum membrane] -> ADHAPR_PP_no_1_fwd_complex [cytoplasm]. ADHAPR_PP_no_1_fwd_complex_formation, no gene assigned.
- 12 H2O [cytoplasm] + 12 ATP [cytoplasm] + PAS_chr2-2_0065_translocate_3 [cytoplasm] -> 12 H+ [cytoplasm] + 12 Phosphate [cytoplasm] + 12 ADP [cytoplasm] + PAS_chr2-2_0065 [endoplasmic reticulum]. PAS_chr2-2_0065_Post_translation_PSTA_sec_BIP_NEFS_complex, no gene assigned.
- H2O [cytoplasm] + PAS_chr2-2_0065_translocate_3 [cytoplasm] -> PAS_chr2-2_0065 [endoplasmic reticulum] + PAS_chr2-2_0065_sp [endoplasmic reticulum]. PAS_chr2-2_0065_Signal peptidase, no gene assigned.
- PAS_chr2-2_0065_sp [endoplasmic reticulum] -> PAS_chr2-2_0065_sp [cytoplasm]. PAS_chr2-2_0065_export sp to cytosol, no gene assigned.
- 8 Ubiquitin_for_Transfer [cytoplasm] + PAS_chr2-2_0065_misf_G5 [endoplasmic reticulum] -> 8 Ubiquitin [cytoplasm] + PAS_chr2-2_0065_misf_G6 [cytoplasm]. PAS_chr2-2_0065_Survaliancecplx formation of misfoled protein_Yos9p_Hrd1p_Hrd3p, no gene assigned.
- PAS_chr2-2_0065_COP_coated [endoplasmic reticulum] -> PAS_chr2-2_0065_COP_coated [cytoplasm]. PAS_chr2-2_0065_COPII_common_ERGLA_Sec12p_Sar1p_Sec23p_Sec24p_Erv29p COPII formation, no gene assigned.
- H2O [cytoplasm] + GTP [cytoplasm] + PAS_chr2-2_0065_COP_coated [cytoplasm] -> H+ [cytoplasm] + Phosphate [cytoplasm] + GDP [cytoplasm] + PAS_chr2-2_0065 [Golgi]. PAS_chr2-2_0065_COPII_common_ERGLA_Ypt1p_Uso1p_bug1p_Bet3p_Bet5p_Trs20p_Trs23p_Trs31p_Trs33p COPII fusion, no gene assigned.
- 4 H2O [cytoplasm] + 4 GTP [cytoplasm] + PAS_chr2-2_0065_mature [Golgi] -> 4 H+ [cytoplasm] + 4 Phosphate [cytoplasm] + 4 GDP [cytoplasm] + PAS_chr2-2_0065_folding [vacuolar membrane]. PAS_chr2-2_0065_mature_Direct vacuol transit pathway_Apl6p_Aps3p_Apm3p_Apl5p_Vam3p_Clc1p_Chc1p_Arf1p_Swa2p_Vps1p, no gene assigned.
- PAS_chr2-2_0065_folding [vacuolar membrane] -> NFORTYRt_no_1_fwd_complex [cytoplasm]. NFORTYRt_no_1_fwd_complex_formation, no gene assigned.
- H2O [cytoplasm] + PAS_chr2-2_0076_translocate_3 [cytoplasm] -> PAS_chr2-2_0076 [endoplasmic reticulum] + PAS_chr2-2_0076_sp [endoplasmic reticulum]. PAS_chr2-2_0076 Signal peptidase, no gene assigned.
- PAS_chr2-2_0076_sp [endoplasmic reticulum] -> PAS_chr2-2_0076_sp [cytoplasm]. PAS_chr2-2_0076_export sp to cytosol, no gene assigned.
- 8 Ubiquitin_for_Transfer [cytoplasm] + PAS_chr2-2_0076_M9_misf_G5 [endoplasmic reticulum] -> 8 Ubiquitin [cytoplasm] + PAS_chr2-2_0076_M9_misf_G6 [cytoplasm]. PAS chr2-2 0076 M9 ERADM sec Sbh1p Sss1p Ssh1p Cdc48p Ubx2p Ufd1p Npl4p complex, no gene assigned.
- PAS_chr2-2_0076_M9_misf_G6 [cytoplasm] -> 6 N-Acetyl-D-glucosamine 1-phosphate [cytoplasm] + 21 D-Mannose [endoplasmic reticulum] + PAS_chr2-2_0076_misfolding [cytoplasm]. PAS chr2-2 0076 M9 ERAD sec Dsk2p Rad23p Png1p Uba1p complex, no gene assigned.
- PAS_chr2-2_0076_M8_COP_coated [endoplasmic reticulum] -> PAS_chr2-2_0076_M8_COP_coated [cytoplasm]. PAS_chr2-2_0076_M8_COPII_common_ERGLA_Sec12p_Sar1p_Sec23p_Sec24p_Erv29p COPII formation, no gene assigned.
- H2O [cytoplasm] + GTP [cytoplasm] + PAS_chr2-2_0076_M8_COP_coated [cytoplasm] -> H+ [cytoplasm] + Phosphate [cytoplasm] + GDP [cytoplasm] + PAS_chr2-2_0076_M8 [Golgi]. PAS_chr2-2_0076_M8_COPII_common_ERGLA_Ypt1p_Uso1p_bug1p_Bet3p_Bet5p_Trs20p_Trs23p_Trs31p_Trs33p COPII fusion, no gene assigned.
- 2 H2O [cytoplasm] + 2 GTP [cytoplasm] + PAS_chr2-2_0076_M8_GNG_G4_mature [Golgi] -> 2 H+ [cytoplasm] + 2 Phosphate [cytoplasm] + 2 GDP [cytoplasm] + PAS_chr2-2_0076_M8_GNG_G4_mature_COPI_G1 [cytoplasm]. PAS chr2-2 0076 M8 GNG G4 mature GLER COPI formation Arf1p Gea2p Rer1p Erd2p Cop1p Sec26p Sec27p Sec21p Ret2p Sec28p Ret3p, no gene assigned.
- PAS_chr2-2_0076_M8_GNG_G4_mature_COPI_G1 [cytoplasm] -> PAS_chr2-2_0076_mature [endoplasmic reticulum]. PAS chr2-2 0076 M8 GNG G4 mature GLER COPI uncoating and fission Rer1p Ret2p Cop1p Sec27p Sec21p Bet1p, no gene assigned.
- PAS_chr2-2_0076_mature [endoplasmic reticulum] -> PAS_chr2-2_0076_folding [endoplasmic reticulum membrane]. PAS_chr2-2_0076_M8_GNG_G4_mature_GLER3_final demand, no gene assigned.
- PAS_chr2-2_0076_folding [endoplasmic reticulum membrane] -> M4BET2er_no_1_fwd_complex [cytoplasm]. M4BET2er_no_1_fwd_complex_formation, no gene assigned.
- PAS_chr2-2_0076_folding [endoplasmic reticulum membrane] -> M4BET2er_no_1_rvs_complex [cytoplasm]. M4BET2er_no_1_rvs_complex_formation, no gene assigned.
- 13 H2O [cytoplasm] + 13 ATP [cytoplasm] + PAS_chr2-2_0084_translocate_3 [cytoplasm] -> 13 H+ [cytoplasm] + 13 Phosphate [cytoplasm] + 13 ADP [cytoplasm] + PAS_chr2-2_0084 [endoplasmic reticulum]. PAS_chr2-2_0084_Post_translation_PSTA_sec_BIP_NEFS_complex, no gene assigned.
- H2O [cytoplasm] + PAS_chr2-2_0084_translocate_3 [cytoplasm] -> PAS_chr2-2_0084 [endoplasmic reticulum] + PAS_chr2-2_0084_sp [endoplasmic reticulum]. PAS_chr2-2_0084_Signal peptidase, no gene assigned.
- PAS_chr2-2_0084_sp [endoplasmic reticulum] -> PAS_chr2-2_0084_sp [cytoplasm]. PAS_chr2-2_0084_export sp to cytosol, no gene assigned.
- 8 Ubiquitin_for_Transfer [cytoplasm] + PAS_chr2-2_0084_OG_M1_M9_misf_G5 [endoplasmic reticulum] -> 8 Ubiquitin [cytoplasm] + PAS_chr2-2_0084_OG_M1_M9_misf_G6 [cytoplasm]. PAS chr2-2 0084 OG M1 M9 ERADM sec Sbh1p Sss1p Ssh1p Cdc48p Ubx2p Ufd1p Npl4p complex, no gene assigned.
- PAS_chr2-2_0084_OG_M1_M9_misf_G6 [cytoplasm] -> 6 N-Acetyl-D-glucosamine 1-phosphate [cytoplasm] + 22 D-Mannose [endoplasmic reticulum] + PAS_chr2-2_0084_misfolding [cytoplasm]. PAS chr2-2 0084 OG M1 M9 ERAD sec Dsk2p Rad23p Png1p Uba1p complex, no gene assigned.
- PAS_chr2-2_0084_OG_M1_M8_COP_coated [endoplasmic reticulum] -> PAS_chr2-2_0084_OG_M1_M8_COP_coated [cytoplasm]. PAS_chr2-2_0084_OG_M1_M8_COPII_common_ERGLA_Sec12p_Sar1p_Sec23p_Sec24p_Erv29p COPII formation, no gene assigned.
- H2O [cytoplasm] + GTP [cytoplasm] + PAS_chr2-2_0084_OG_M1_M8_COP_coated [cytoplasm] -> H+ [cytoplasm] + Phosphate [cytoplasm] + GDP [cytoplasm] + PAS_chr2-2_0084_OG_M1_M8 [Golgi]. PAS_chr2-2_0084_OG_M1_M8_COPII_common_ERGLA_Ypt1p_Uso1p_bug1p_Bet3p_Bet5p_Trs20p_Trs23p_Trs31p_Trs33p COPII fusion, no gene assigned.
- 2 H2O [cytoplasm] + 2 GTP [cytoplasm] + PAS_chr2-2_0084_OG_M1_M8_GNG_G4_GOG_G1_mature [Golgi] -> 2 H+ [cytoplasm] + 2 Phosphate [cytoplasm] + 2 GDP [cytoplasm] + PAS_chr2-2_0084_OG_M1_M8_GNG_G4_GOG_G1_mature_COPI_G1 [cytoplasm]. PAS chr2-2 0084 OG M1 M8 GNG G4 GOG G1 mature GLER COPI formation Arf1p Gea2p Rer1p Erd2p Cop1p Sec26p Sec27p Sec21p Ret2p Sec28p Ret3p, no gene assigned.
- PAS_chr2-2_0084_OG_M1_M8_GNG_G4_GOG_G1_mature_COPI_G1 [cytoplasm] -> PAS_chr2-2_0084_mature [endoplasmic reticulum]. PAS chr2-2 0084 OG M1 M8 GNG G4 GOG G1 mature GLER COPI uncoating and fission Rer1p Ret2p Cop1p Sec27p Sec21p Bet1p, no gene assigned.
- PAS_chr2-2_0084_mature [endoplasmic reticulum] -> PAS_chr2-2_0084_folding [endoplasmic reticulum membrane]. PAS_chr2-2_0084_OG_M1_M8_GNG_G4_GOG_G1_mature_GLER3_final demand, no gene assigned.
- PAS_chr2-2_0084_folding [endoplasmic reticulum membrane] -> ALKPv_no_1_fwd_complex [cytoplasm]. ALKPv_no_1_fwd_complex_formation, no gene assigned.
- PAS_chr2-2_0084_folding [endoplasmic reticulum membrane] -> AKP1_no_1_fwd_complex [cytoplasm]. AKP1_no_1_fwd_complex_formation, no gene assigned.
- 2 H2O [cytoplasm] + 2 ATP [cytoplasm] + PAS_chr2-2_0092_translocate_3 [cytoplasm] -> 2 H+ [cytoplasm] + 2 Phosphate [cytoplasm] + 2 ADP [cytoplasm] + PAS_chr2-2_0092 [endoplasmic reticulum]. PAS_chr2-2_0092_Post_translation_PSTA_sec_BIP_NEFS_complex, no gene assigned.
- H2O [cytoplasm] + PAS_chr2-2_0092_translocate_3 [cytoplasm] -> PAS_chr2-2_0092 [endoplasmic reticulum] + PAS_chr2-2_0092_sp [endoplasmic reticulum]. PAS_chr2-2_0092_Signal peptidase, no gene assigned.
- PAS_chr2-2_0092_sp [endoplasmic reticulum] -> PAS_chr2-2_0092_sp [cytoplasm]. PAS_chr2-2_0092_export sp to cytosol, no gene assigned.
- 8 Ubiquitin_for_Transfer [cytoplasm] + PAS_chr2-2_0092_misf_G5 [endoplasmic reticulum] -> 8 Ubiquitin [cytoplasm] + PAS_chr2-2_0092_misf_G6 [cytoplasm]. PAS_chr2-2_0092_Survaliancecplx formation of misfoled protein_Yos9p_Hrd1p_Hrd3p, no gene assigned.
- PAS_chr2-2_0092_COP_coated [endoplasmic reticulum] -> PAS_chr2-2_0092_COP_coated [cytoplasm]. PAS_chr2-2_0092_COPII_common_ERGLA_Sec12p_Sar1p_Sec23p_Sec24p_Erv29p COPII formation, no gene assigned.
- H2O [cytoplasm] + GTP [cytoplasm] + PAS_chr2-2_0092_COP_coated [cytoplasm] -> H+ [cytoplasm] + Phosphate [cytoplasm] + GDP [cytoplasm] + PAS_chr2-2_0092 [Golgi]. PAS_chr2-2_0092_COPII_common_ERGLA_Ypt1p_Uso1p_Bet3p_Bet5p_Trs20p_Trs23p_Trs31p_Trs33p COPII fusion, no gene assigned.
- PAS_chr2-2_0092_mature [Golgi] -> PAS_chr2-2_0092_folding [mitochondrion]. PAS chr2-2 0092 mature transportFromGolgiToOthercompartment, no gene assigned.
- 26 H2O [cytoplasm] + 26 ATP [cytoplasm] + PAS_chr2-2_0094_translocate_3 [cytoplasm] -> 26 H+ [cytoplasm] + 26 Phosphate [cytoplasm] + 26 ADP [cytoplasm] + PAS_chr2-2_0094 [endoplasmic reticulum]. PAS_chr2-2_0094_Post_translation_PSTA_sec_BIP_NEFS_complex, no gene assigned.
- H2O [cytoplasm] + PAS_chr2-2_0094_translocate_3 [cytoplasm] -> PAS_chr2-2_0094 [endoplasmic reticulum] + PAS_chr2-2_0094_sp [endoplasmic reticulum]. PAS_chr2-2_0094_Signal peptidase, no gene assigned.
- PAS_chr2-2_0094_sp [endoplasmic reticulum] -> PAS_chr2-2_0094_sp [cytoplasm]. PAS_chr2-2_0094_export sp to cytosol, no gene assigned.
- 8 Ubiquitin_for_Transfer [cytoplasm] + PAS_chr2-2_0094_OG_M1_misf_G5 [endoplasmic reticulum] -> 8 Ubiquitin [cytoplasm] + PAS_chr2-2_0094_OG_M1_misf_G6 [cytoplasm]. PAS_chr2-2_0094_OG_M1_Survaliancecplx formation of misfoled protein_Yos9p_Hrd1p_Hrd3p, no gene assigned.
- PAS_chr2-2_0094_OG_M1_misf_G6 [cytoplasm] -> 2 D-Mannose [endoplasmic reticulum] + PAS_chr2-2_0094_misfolding [cytoplasm]. PAS chr2-2 0094 OG M1 ERAD sec Dsk2p Rad23p Png1p Uba1p complex, no gene assigned.
- PAS_chr2-2_0094_OG_M1_COP_coated [endoplasmic reticulum] -> PAS_chr2-2_0094_OG_M1_COP_coated [cytoplasm]. PAS_chr2-2_0094_OG_M1_COPII_common_ERGLA_Sec12p_Sar1p_Sec23p_Sec24p_Erv29p COPII formation, no gene assigned.
- H2O [cytoplasm] + GTP [cytoplasm] + PAS_chr2-2_0094_OG_M1_COP_coated [cytoplasm] -> H+ [cytoplasm] + Phosphate [cytoplasm] + GDP [cytoplasm] + PAS_chr2-2_0094_OG_M1 [Golgi]. PAS_chr2-2_0094_OG_M1_COPII_common_ERGLA_Ypt1p_Uso1p_bug1p_Bet3p_Bet5p_Trs20p_Trs23p_Trs31p_Trs33p COPII fusion, no gene assigned.
- PAS_chr2-2_0094_OG_M1_GOG_G1_mature [Golgi] -> PAS_chr2-2_0094_folding [Golgi membrane]. PAS chr2-2 0094 OG M1 GOG G1 mature transportFromGolgiToOthercompartment, no gene assigned.
- PAS_chr2-2_0094_folding [Golgi membrane] -> CHTNS_no_2_fwd_complex [cytoplasm]. CHTNS_no_2_fwd_complex_formation, no gene assigned.
- 17 H2O [cytoplasm] + 17 ATP [cytoplasm] + PAS_chr2-2_0101_translocate_3 [cytoplasm] -> 17 H+ [cytoplasm] + 17 Phosphate [cytoplasm] + 17 ADP [cytoplasm] + PAS_chr2-2_0101 [endoplasmic reticulum]. PAS_chr2-2_0101_Post_translation_PSTA_sec_BIP_NEFS_complex, no gene assigned.
- H2O [cytoplasm] + PAS_chr2-2_0101_translocate_3 [cytoplasm] -> PAS_chr2-2_0101 [endoplasmic reticulum] + PAS_chr2-2_0101_sp [endoplasmic reticulum]. PAS_chr2-2_0101_Signal peptidase, no gene assigned.
- PAS_chr2-2_0101_sp [endoplasmic reticulum] -> PAS_chr2-2_0101_sp [cytoplasm]. PAS_chr2-2_0101_export sp to cytosol, no gene assigned.
- 8 Ubiquitin_for_Transfer [cytoplasm] + PAS_chr2-2_0101_misf_G5 [endoplasmic reticulum] -> 8 Ubiquitin [cytoplasm] + PAS_chr2-2_0101_misf_G6 [cytoplasm]. PAS_chr2-2_0101_Survaliancecplx formation of misfoled protein_Yos9p_Hrd1p_Hrd3p, no gene assigned.
- PAS_chr2-2_0101_COP_coated [endoplasmic reticulum] -> PAS_chr2-2_0101_COP_coated [cytoplasm]. PAS_chr2-2_0101_COPII_common_ERGLA_Sec12p_Sar1p_Sec23p_Sec24p_Erv29p COPII formation, no gene assigned.
- H2O [cytoplasm] + GTP [cytoplasm] + PAS_chr2-2_0101_COP_coated [cytoplasm] -> H+ [cytoplasm] + Phosphate [cytoplasm] + GDP [cytoplasm] + PAS_chr2-2_0101 [Golgi]. PAS_chr2-2_0101_COPII_common_ERGLA_Ypt1p_Uso1p_bug1p_Bet3p_Bet5p_Trs20p_Trs23p_Trs31p_Trs33p COPII fusion, no gene assigned.
- H2O [cytoplasm] + GTP [cytoplasm] + PAS_chr2-2_0101_mature [Golgi] -> H+ [cytoplasm] + Phosphate [cytoplasm] + GDP [cytoplasm] + PAS_chr2-2_0101_folding [cell envelope]. PAS chr2-2 0101 mature LDSV Arf1p Sec3p Sec5p Sec6p Sec8p Sec10p Sec15p Exo70p Exo84p Sec4p Chc1p Clc1p, no gene assigned.
- PAS_chr2-2_0101_folding [cell envelope] -> PTRCtex2_no_1_fwd_complex [cytoplasm]. PTRCtex2_no_1_fwd_complex_formation, no gene assigned.
- PAS_chr2-2_0101_folding [cell envelope] -> SPMDtex2_no_1_fwd_complex [cytoplasm]. SPMDtex2_no_1_fwd_complex_formation, no gene assigned.
- PAS_chr2-2_0104_peptide [cytoplasm] -> PAS_chr2-2_0104_peptide [nucleus]. Importing PAS_chr2-2_0104 into n, no gene assigned.
- PAS_chr2-2_0104_subunit [nucleus] -> PAS_chr2-2_0104_subunit [cytoplasm]. export PAS_chr2-2_0104 subunit from n, no gene assigned.
- PAS_chr2-2_0104_subunit [nucleus] -> PAS_chr2-2_0104_subunit [cytoplasm]. export PAS_chr2-2_0104 subunit from n, no gene assigned.
- H2O [cytoplasm] + PAS_chr2-2_0105_translocate_3 [cytoplasm] -> PAS_chr2-2_0105 [endoplasmic reticulum] + PAS_chr2-2_0105_sp [endoplasmic reticulum]. PAS_chr2-2_0105 Signal peptidase, no gene assigned.
- PAS_chr2-2_0105_sp [endoplasmic reticulum] -> PAS_chr2-2_0105_sp [cytoplasm]. PAS_chr2-2_0105_export sp to cytosol, no gene assigned.
- 8 Ubiquitin_for_Transfer [cytoplasm] + PAS_chr2-2_0105_OG_M1_misf_G5 [endoplasmic reticulum] -> 8 Ubiquitin [cytoplasm] + PAS_chr2-2_0105_OG_M1_misf_G6 [cytoplasm]. PAS_chr2-2_0105_OG_M1_Survaliancecplx formation of misfoled protein_Yos9p_Hrd1p_Hrd3p, no gene assigned.
- PAS_chr2-2_0105_OG_M1_misf_G6 [cytoplasm] -> D-Mannose [endoplasmic reticulum] + PAS_chr2-2_0105_misfolding [cytoplasm]. PAS chr2-2 0105 OG M1 ERAD sec Dsk2p Rad23p Png1p Uba1p complex, no gene assigned.
- PAS_chr2-2_0105_OG_M1_COP_coated [endoplasmic reticulum] -> PAS_chr2-2_0105_OG_M1_COP_coated [cytoplasm]. PAS_chr2-2_0105_OG_M1_COPII_common_ERGLA_Sec12p_Sar1p_Sec23p_Sec24p_Erv29p COPII formation, no gene assigned.
- H2O [cytoplasm] + GTP [cytoplasm] + PAS_chr2-2_0105_OG_M1_COP_coated [cytoplasm] -> H+ [cytoplasm] + Phosphate [cytoplasm] + GDP [cytoplasm] + PAS_chr2-2_0105_OG_M1 [Golgi]. PAS_chr2-2_0105_OG_M1_COPII_common_ERGLA_Ypt1p_Uso1p_Bet3p_Bet5p_Trs20p_Trs23p_Trs31p_Trs33p COPII fusion, no gene assigned.
- 8 H2O [cytoplasm] + 8 ATP [cytoplasm] + PAS_chr2-2_0107_translocate_3 [cytoplasm] -> 8 H+ [cytoplasm] + 8 Phosphate [cytoplasm] + 8 ADP [cytoplasm] + PAS_chr2-2_0107 [endoplasmic reticulum]. PAS_chr2-2_0107_Post_translation_PSTA_sec_BIP_NEFS_complex, no gene assigned.
- H2O [cytoplasm] + PAS_chr2-2_0107_translocate_3 [cytoplasm] -> PAS_chr2-2_0107 [endoplasmic reticulum] + PAS_chr2-2_0107_sp [endoplasmic reticulum]. PAS_chr2-2_0107_Signal peptidase, no gene assigned.
- PAS_chr2-2_0107_sp [endoplasmic reticulum] -> PAS_chr2-2_0107_sp [cytoplasm]. PAS_chr2-2_0107_export sp to cytosol, no gene assigned.
- 8 Ubiquitin_for_Transfer [cytoplasm] + PAS_chr2-2_0107_M9_misf_G5 [endoplasmic reticulum] -> 8 Ubiquitin [cytoplasm] + PAS_chr2-2_0107_M9_misf_G6 [cytoplasm]. PAS_chr2-2_0107_M9_Survaliancecplx formation of misfoled protein_Yos9p_Hrd1p_Hrd3p, no gene assigned.
- PAS_chr2-2_0107_M9_misf_G6 [cytoplasm] -> 2 N-Acetyl-D-glucosamine 1-phosphate [cytoplasm] + 7 D-Mannose [endoplasmic reticulum] + PAS_chr2-2_0107_misfolding [cytoplasm]. PAS chr2-2 0107 M9 ERAD sec Dsk2p Rad23p Png1p Uba1p complex, no gene assigned.
- PAS_chr2-2_0107_M8_COP_coated [endoplasmic reticulum] -> PAS_chr2-2_0107_M8_COP_coated [cytoplasm]. PAS_chr2-2_0107_M8_COPII_common_ERGLA_Sec12p_Sar1p_Sec23p_Sec24p_Erv29p COPII formation, no gene assigned.
- H2O [cytoplasm] + GTP [cytoplasm] + PAS_chr2-2_0107_M8_COP_coated [cytoplasm] -> H+ [cytoplasm] + Phosphate [cytoplasm] + GDP [cytoplasm] + PAS_chr2-2_0107_M8 [Golgi]. PAS_chr2-2_0107_M8_COPII_common_ERGLA_Ypt1p_Uso1p_Bet3p_Bet5p_Trs20p_Trs23p_Trs31p_Trs33p COPII fusion, no gene assigned.
- H2O [cytoplasm] + GTP [cytoplasm] + PAS_chr2-2_0107_M8_GNG_G4_mature [Golgi] -> H+ [cytoplasm] + Phosphate [cytoplasm] + GDP [cytoplasm] + PAS_chr2-2_0107_M8_GNG_G4_mature [cell envelope]. PAS chr2-2 0107 M8 GNG G4 mature HDSVI Arf1p Pep12p Swa2p Chc1p Clc1p Apl4p Apl2p Apm1p Aps1p, no gene assigned.
- H2O [cytoplasm] + GTP [cytoplasm] + PAS_chr2-2_0107_M8_GNG_G4_mature [cell envelope] -> H+ [cytoplasm] + Phosphate [cytoplasm] + GDP [cytoplasm] + PAS_chr2-2_0107_folding [extracellular]. PAS chr2-2 0107 M8 GNG G4 mature HDSVII Vps1p Chc1p Clc1p, no gene assigned.
- PAS_chr2-2_0107_folding [extracellular] -> FACOAE140_no_1_fwd_complex [cytoplasm]. FACOAE140_no_1_fwd_complex_formation, no gene assigned.
- PAS_chr2-2_0107_folding [extracellular] -> FACOAE160_no_1_fwd_complex [cytoplasm]. FACOAE160_no_1_fwd_complex_formation, no gene assigned.
- PAS_chr2-2_0107_folding [extracellular] -> FACOAE180_no_1_fwd_complex [cytoplasm]. FACOAE180_no_1_fwd_complex_formation, no gene assigned.
- PAS_chr2-2_0111_peptide [cytoplasm] -> PAS_chr2-2_0111_peptide [mitochondrion]. Importing PAS_chr2-2_0111 into m, no gene assigned.
- PAS_chr2-2_0111_subunit [mitochondrion] -> PAS_chr2-2_0111_subunit [cytoplasm]. export PAS_chr2-2_0111 subunit from m, no gene assigned.
- PAS_chr2-2_0111_subunit [mitochondrion] -> PAS_chr2-2_0111_subunit [cytoplasm]. export PAS_chr2-2_0111 subunit from m, no gene assigned.
- PAS_chr2-2_0119_peptide [cytoplasm] -> PAS_chr2-2_0119_peptide [mitochondrion]. Importing PAS_chr2-2_0119 into m, no gene assigned.
- PAS_chr2-2_0119_subunit [mitochondrion] -> PAS_chr2-2_0119_subunit [cytoplasm]. export PAS_chr2-2_0119 subunit from m, no gene assigned.
- PAS_chr2-2_0119_subunit [mitochondrion] -> PAS_chr2-2_0119_subunit [cytoplasm]. export PAS_chr2-2_0119 subunit from m, no gene assigned.
- 10 H2O [cytoplasm] + 10 ATP [cytoplasm] + PAS_chr2-2_0125_translocate_3 [cytoplasm] -> 10 H+ [cytoplasm] + 10 Phosphate [cytoplasm] + 10 ADP [cytoplasm] + PAS_chr2-2_0125 [endoplasmic reticulum]. PAS_chr2-2_0125_Post_translation_PSTA_sec_BIP_NEFS_complex, no gene assigned.
- H2O [cytoplasm] + PAS_chr2-2_0125_translocate_3 [cytoplasm] -> PAS_chr2-2_0125 [endoplasmic reticulum] + PAS_chr2-2_0125_sp [endoplasmic reticulum]. PAS_chr2-2_0125_Signal peptidase, no gene assigned.
- PAS_chr2-2_0125_sp [endoplasmic reticulum] -> PAS_chr2-2_0125_sp [cytoplasm]. PAS_chr2-2_0125_export sp to cytosol, no gene assigned.
- 8 Ubiquitin_for_Transfer [cytoplasm] + PAS_chr2-2_0125_OG_M1_misf_G5 [endoplasmic reticulum] -> 8 Ubiquitin [cytoplasm] + PAS_chr2-2_0125_OG_M1_misf_G6 [cytoplasm]. PAS_chr2-2_0125_OG_M1_Survaliancecplx formation of misfoled protein_Yos9p_Hrd1p_Hrd3p, no gene assigned.
- PAS_chr2-2_0125_OG_M1_misf_G6 [cytoplasm] -> D-Mannose [endoplasmic reticulum] + PAS_chr2-2_0125_misfolding [cytoplasm]. PAS chr2-2 0125 OG M1 ERAD sec Dsk2p Rad23p Png1p Uba1p complex, no gene assigned.
- PAS_chr2-2_0125_OG_M1_COP_coated [endoplasmic reticulum] -> PAS_chr2-2_0125_OG_M1_COP_coated [cytoplasm]. PAS_chr2-2_0125_OG_M1_COPII_common_ERGLA_Sec12p_Sar1p_Sec23p_Sec24p_Erv29p COPII formation, no gene assigned.
- H2O [cytoplasm] + GTP [cytoplasm] + PAS_chr2-2_0125_OG_M1_COP_coated [cytoplasm] -> H+ [cytoplasm] + Phosphate [cytoplasm] + GDP [cytoplasm] + PAS_chr2-2_0125_OG_M1 [Golgi]. PAS_chr2-2_0125_OG_M1_COPII_common_ERGLA_Ypt1p_Uso1p_bug1p_Bet3p_Bet5p_Trs20p_Trs23p_Trs31p_Trs33p COPII fusion, no gene assigned.
- PAS_chr2-2_0125_OG_M1_GOG_G1_mature [Golgi] -> PAS_chr2-2_0125_folding [Golgi membrane]. PAS chr2-2 0125 OG M1 GOG G1 mature transportFromGolgiToOthercompartment, no gene assigned.
- PAS_chr2-2_0125_folding [Golgi membrane] -> BMTer_no_7_fwd_complex [cytoplasm]. BMTer_no_7_fwd_complex_formation, no gene assigned.
- PAS_chr2-2_0125_folding [Golgi membrane] -> H6MTer_no_7_fwd_complex [cytoplasm]. H6MTer_no_7_fwd_complex_formation, no gene assigned.
- PAS_chr2-2_0125_folding [Golgi membrane] -> H6MTer_no_7_rvs_complex [cytoplasm]. H6MTer_no_7_rvs_complex_formation, no gene assigned.
- PAS_chr2-2_0125_folding [Golgi membrane] -> H6MTg_no_1_fwd_complex [cytoplasm]. H6MTg_no_1_fwd_complex_formation, no gene assigned.
- PAS_chr2-2_0125_folding [Golgi membrane] -> H6MTg_no_1_rvs_complex [cytoplasm]. H6MTg_no_1_rvs_complex_formation, no gene assigned.
- PAS_chr3_0620_folding [endoplasmic reticulum membrane] + PAS_chr2-2_0125_folding [Golgi membrane] + PAS_chr4_0103_folding [endoplasmic reticulum membrane] + PAS_chr3_0515_folding [endoplasmic reticulum membrane] + PAS_chr2-2_0185_folding [endoplasmic reticulum membrane] -> sec_MPoLII_complex [Golgi membrane]. sec_MPoLII_complex_formation, no gene assigned.
- PAS_chr2-2_0127_peptide [cytoplasm] -> PAS_chr2-2_0127_peptide [mitochondrion]. Importing PAS_chr2-2_0127 into m, no gene assigned.
- PAS_chr2-2_0127_subunit [mitochondrion] -> PAS_chr2-2_0127_subunit [cytoplasm]. export PAS_chr2-2_0127 subunit from m, no gene assigned.
- PAS_chr2-2_0127_subunit [mitochondrion] -> PAS_chr2-2_0127_subunit [cytoplasm]. export PAS_chr2-2_0127 subunit from m, no gene assigned.
- PAS_chr2-2_0131_peptide [cytoplasm] -> PAS_chr2-2_0131_peptide [peroxisome]. Importing PAS_chr2-2_0131 into p, no gene assigned.
- PAS_chr2-2_0131_subunit [peroxisome] -> PAS_chr2-2_0131_subunit [cytoplasm]. export PAS_chr2-2_0131 subunit from p, no gene assigned.
- PAS_chr2-2_0131_subunit [peroxisome] -> PAS_chr2-2_0131_subunit [cytoplasm]. export PAS_chr2-2_0131 subunit from p, no gene assigned.
- PAS_chr2-2_0149_peptide [cytoplasm] -> PAS_chr2-2_0149_peptide [nucleus]. Importing PAS_chr2-2_0149 into n, no gene assigned.
- PAS_chr2-2_0149_subunit [nucleus] -> PAS_chr2-2_0149_subunit [cytoplasm]. export PAS_chr2-2_0149 subunit from n, no gene assigned.
- PAS_chr2-2_0149_subunit [nucleus] -> PAS_chr2-2_0149_subunit [cytoplasm]. export PAS_chr2-2_0149 subunit from n, no gene assigned.
- 12 H2O [cytoplasm] + 12 ATP [cytoplasm] + PAS_chr2-2_0160_translocate_3 [cytoplasm] -> 12 H+ [cytoplasm] + 12 Phosphate [cytoplasm] + 12 ADP [cytoplasm] + PAS_chr2-2_0160 [endoplasmic reticulum]. PAS_chr2-2_0160_Post_translation_PSTA_sec_BIP_NEFS_complex, no gene assigned.
- H2O [cytoplasm] + PAS_chr2-2_0160_translocate_3 [cytoplasm] -> PAS_chr2-2_0160 [endoplasmic reticulum] + PAS_chr2-2_0160_sp [endoplasmic reticulum]. PAS_chr2-2_0160_Signal peptidase, no gene assigned.
- PAS_chr2-2_0160_sp [endoplasmic reticulum] -> PAS_chr2-2_0160_sp [cytoplasm]. PAS_chr2-2_0160_export sp to cytosol, no gene assigned.
- 8 Ubiquitin_for_Transfer [cytoplasm] + PAS_chr2-2_0160_GPI_G6_M9_misf_G5 [endoplasmic reticulum] -> 8 Ubiquitin [cytoplasm] + PAS_chr2-2_0160_GPI_G6_M9_misf_G6 [cytoplasm]. PAS_chr2-2_0160_GPI_G6_M9_Survaliancecplx formation of misfoled protein_Yos9p_Hrd1p_Hrd3p, no gene assigned.
- PAS_chr2-2_0160_GPI_G6_M9_misf_G6 [cytoplasm] -> 2 N-Acetyl-D-glucosamine 1-phosphate [cytoplasm] + 7 D-Mannose [endoplasmic reticulum] + PAS_chr2-2_0160_misfolding [cytoplasm]. PAS chr2-2 0160 GPI G6 M9 ERAD sec Dsk2p Rad23p Png1p Uba1p complex, no gene assigned.
- PAS_chr2-2_0160_GPI_G6_M8_GPI_G1_COP [endoplasmic reticulum] -> PAS_chr2-2_0160_GPI_G6_M8_GPI_G2_COP [cytoplasm]. PAS_chr2-2_0160_GPI_G6_M8_COPII_GPI_ERGLB_Sec13p_Sec31p_Sec16p_Sed4p_Sec5p_Sec17p COPII formation, no gene assigned.
- H2O [cytoplasm] + GTP [cytoplasm] + PAS_chr2-2_0160_GPI_G6_M8_GPI_G2_COP [cytoplasm] -> H+ [cytoplasm] + Phosphate [cytoplasm] + GDP [cytoplasm] + PAS_chr2-2_0160_GPI_G6_M8 [Golgi]. PAS_chr2-2_0160_GPI_G6_M8_COPII_GPI_ERGLB_Ypt1p_Uso1p_Bet3p_Bet5p_Trs20p_Trs23p_Trs31p_Trs33p_complex COPII fusion, no gene assigned.
- 4 H2O [cytoplasm] + 4 GTP [cytoplasm] + PAS_chr2-2_0160_GPI_G6_M8_GNG_G4_mature [Golgi] -> 4 H+ [cytoplasm] + 4 Phosphate [cytoplasm] + 4 GDP [cytoplasm] + PAS_chr2-2_0160_folding [vacuolar membrane]. PAS_chr2-2_0160_GPI_G6_M8_GNG_G4_mature_Direct vacuol transit pathway_Apl6p_Aps3p_Apm3p_Apl5p_Vam3p_Clc1p_Chc1p_Arf1p_Swa2p_Vps1p, no gene assigned.
- PAS_chr2-2_0160_folding [vacuolar membrane] -> GLUt7_no_1_fwd_complex [cytoplasm]. GLUt7_no_1_fwd_complex_formation, no gene assigned.
- PAS_chr2-2_0160_folding [vacuolar membrane] -> ASPt7_no_1_fwd_complex [cytoplasm]. ASPt7_no_1_fwd_complex_formation, no gene assigned.
- PAS_chr2-2_0160_folding [vacuolar membrane] -> GLNt7_no_4_fwd_complex [cytoplasm]. GLNt7_no_4_fwd_complex_formation, no gene assigned.
- PAS_chr2-2_0165_peptide [cytoplasm] -> PAS_chr2-2_0165_peptide [mitochondrion]. Importing PAS_chr2-2_0165 into m, no gene assigned.
- PAS_chr2-2_0165_subunit [mitochondrion] -> PAS_chr2-2_0165_subunit [cytoplasm]. export PAS_chr2-2_0165 subunit from m, no gene assigned.
- PAS_chr2-2_0165_subunit [mitochondrion] -> PAS_chr2-2_0165_subunit [cytoplasm]. export PAS_chr2-2_0165 subunit from m, no gene assigned.
- PAS_chr2-2_0168_peptide [cytoplasm] -> PAS_chr2-2_0168_peptide [mitochondrion]. Importing PAS_chr2-2_0168 into m, no gene assigned.
- PAS_chr2-2_0168_subunit [mitochondrion] -> PAS_chr2-2_0168_subunit [cytoplasm]. export PAS_chr2-2_0168 subunit from m, no gene assigned.
- PAS_chr2-2_0168_subunit [mitochondrion] -> PAS_chr2-2_0168_subunit [cytoplasm]. export PAS_chr2-2_0168 subunit from m, no gene assigned.
- 2 H2O [cytoplasm] + 2 ATP [cytoplasm] + PAS_chr2-2_0169_translocate_3 [cytoplasm] -> 2 H+ [cytoplasm] + 2 Phosphate [cytoplasm] + 2 ADP [cytoplasm] + PAS_chr2-2_0169 [endoplasmic reticulum]. PAS_chr2-2_0169_Post_translation_PSTA_sec_BIP_NEFS_complex, no gene assigned.
- H2O [cytoplasm] + PAS_chr2-2_0169_translocate_3 [cytoplasm] -> PAS_chr2-2_0169 [endoplasmic reticulum] + PAS_chr2-2_0169_sp [endoplasmic reticulum]. PAS_chr2-2_0169_Signal peptidase, no gene assigned.
- PAS_chr2-2_0169_sp [endoplasmic reticulum] -> PAS_chr2-2_0169_sp [cytoplasm]. PAS_chr2-2_0169_export sp to cytosol, no gene assigned.
- 8 Ubiquitin_for_Transfer [cytoplasm] + PAS_chr2-2_0169_misf_G5 [endoplasmic reticulum] -> 8 Ubiquitin [cytoplasm] + PAS_chr2-2_0169_misf_G6 [cytoplasm]. PAS_chr2-2_0169_Survaliancecplx formation of misfoled protein_Yos9p_Hrd1p_Hrd3p, no gene assigned.
- PAS_chr2-2_0169_COP_coated [endoplasmic reticulum] -> PAS_chr2-2_0169_COP_coated [cytoplasm]. PAS_chr2-2_0169_COPII_common_ERGLA_Sec12p_Sar1p_Sec23p_Sec24p_Erv29p COPII formation, no gene assigned.
- H2O [cytoplasm] + GTP [cytoplasm] + PAS_chr2-2_0169_COP_coated [cytoplasm] -> H+ [cytoplasm] + Phosphate [cytoplasm] + GDP [cytoplasm] + PAS_chr2-2_0169 [Golgi]. PAS_chr2-2_0169_COPII_common_ERGLA_Ypt1p_Uso1p_bug1p_Bet3p_Bet5p_Trs20p_Trs23p_Trs31p_Trs33p COPII fusion, no gene assigned.
- PAS_chr2-2_0169_mature [Golgi] -> PAS_chr2-2_0169_folding [mitochondrion]. PAS chr2-2 0169 mature transportFromGolgiToOthercompartment, no gene assigned.
- 9 H2O [cytoplasm] + 9 ATP [cytoplasm] + PAS_chr2-2_0193_translocate_3 [cytoplasm] -> 9 H+ [cytoplasm] + 9 Phosphate [cytoplasm] + 9 ADP [cytoplasm] + PAS_chr2-2_0193 [endoplasmic reticulum]. PAS_chr2-2_0193_Post_translation_PSTA_sec_BIP_NEFS_complex, no gene assigned.
- H2O [cytoplasm] + PAS_chr2-2_0193_translocate_3 [cytoplasm] -> PAS_chr2-2_0193 [endoplasmic reticulum] + PAS_chr2-2_0193_sp [endoplasmic reticulum]. PAS_chr2-2_0193_Signal peptidase, no gene assigned.
- PAS_chr2-2_0193_sp [endoplasmic reticulum] -> PAS_chr2-2_0193_sp [cytoplasm]. PAS_chr2-2_0193_export sp to cytosol, no gene assigned.
- 8 Ubiquitin_for_Transfer [cytoplasm] + PAS_chr2-2_0193_M9_misf_G5 [endoplasmic reticulum] -> 8 Ubiquitin [cytoplasm] + PAS_chr2-2_0193_M9_misf_G6 [cytoplasm]. PAS chr2-2 0193 M9 ERADM sec Sbh1p Sss1p Ssh1p Cdc48p Ubx2p Ufd1p Npl4p complex, no gene assigned.
- PAS_chr2-2_0193_M9_misf_G6 [cytoplasm] -> 4 N-Acetyl-D-glucosamine 1-phosphate [cytoplasm] + 14 D-Mannose [endoplasmic reticulum] + PAS_chr2-2_0193_misfolding [cytoplasm]. PAS chr2-2 0193 M9 ERAD sec Dsk2p Rad23p Png1p Uba1p complex, no gene assigned.
- PAS_chr2-2_0193_M8_COP_coated [endoplasmic reticulum] -> PAS_chr2-2_0193_M8_COP_coated [cytoplasm]. PAS_chr2-2_0193_M8_COPII_common_ERGLA_Sec12p_Sar1p_Sec23p_Sec24p_Erv29p COPII formation, no gene assigned.
- H2O [cytoplasm] + GTP [cytoplasm] + PAS_chr2-2_0193_M8_COP_coated [cytoplasm] -> H+ [cytoplasm] + Phosphate [cytoplasm] + GDP [cytoplasm] + PAS_chr2-2_0193_M8 [Golgi]. PAS_chr2-2_0193_M8_COPII_common_ERGLA_Ypt1p_Uso1p_bug1p_Bet3p_Bet5p_Trs20p_Trs23p_Trs31p_Trs33p COPII fusion, no gene assigned.
- 2 H2O [cytoplasm] + 2 GTP [cytoplasm] + PAS_chr2-2_0193_M8_GNG_G4_mature [Golgi] -> 2 H+ [cytoplasm] + 2 Phosphate [cytoplasm] + 2 GDP [cytoplasm] + PAS_chr2-2_0193_M8_GNG_G4_mature_COPI_G1 [cytoplasm]. PAS chr2-2 0193 M8 GNG G4 mature GLER COPI formation Arf1p Gea2p Rer1p Erd2p Cop1p Sec26p Sec27p Sec21p Ret2p Sec28p Ret3p, no gene assigned.
- PAS_chr2-2_0193_M8_GNG_G4_mature_COPI_G1 [cytoplasm] -> PAS_chr2-2_0193_mature [endoplasmic reticulum]. PAS chr2-2 0193 M8 GNG G4 mature GLER COPI uncoating and fission Rer1p Ret2p Cop1p Sec27p Sec21p Bet1p, no gene assigned.
- PAS_chr2-2_0193_mature [endoplasmic reticulum] -> PAS_chr2-2_0193_folding [endoplasmic reticulum membrane]. PAS_chr2-2_0193_M8_GNG_G4_mature_GLER3_final demand, no gene assigned.
- PAS_chr2-2_0193_folding [endoplasmic reticulum membrane] -> CERS116_no_1_fwd_complex [cytoplasm]. CERS116_no_1_fwd_complex_formation, no gene assigned.
- PAS_chr2-2_0193_folding [endoplasmic reticulum membrane] -> CERS118_no_1_fwd_complex [cytoplasm]. CERS118_no_1_fwd_complex_formation, no gene assigned.
- PAS_chr2-2_0193_folding [endoplasmic reticulum membrane] -> CERS124_no_2_fwd_complex [cytoplasm]. CERS124_no_2_fwd_complex_formation, no gene assigned.
- PAS_chr2-2_0193_folding [endoplasmic reticulum membrane] -> CERS126_no_2_fwd_complex [cytoplasm]. CERS126_no_2_fwd_complex_formation, no gene assigned.
- PAS_chr2-2_0193_folding [endoplasmic reticulum membrane] -> CERS224_no_2_fwd_complex [cytoplasm]. CERS224_no_2_fwd_complex_formation, no gene assigned.
- PAS_chr2-2_0193_folding [endoplasmic reticulum membrane] -> CERS226_no_2_fwd_complex [cytoplasm]. CERS226_no_2_fwd_complex_formation, no gene assigned.
- 13 H2O [cytoplasm] + 13 ATP [cytoplasm] + PAS_chr2-2_0201_translocate_3 [cytoplasm] -> 13 H+ [cytoplasm] + 13 Phosphate [cytoplasm] + 13 ADP [cytoplasm] + PAS_chr2-2_0201 [endoplasmic reticulum]. PAS_chr2-2_0201_Post_translation_PSTA_sec_BIP_NEFS_complex, no gene assigned.
- H2O [cytoplasm] + PAS_chr2-2_0201_translocate_3 [cytoplasm] -> PAS_chr2-2_0201 [endoplasmic reticulum] + PAS_chr2-2_0201_sp [endoplasmic reticulum]. PAS_chr2-2_0201_Signal peptidase, no gene assigned.
- PAS_chr2-2_0201_sp [endoplasmic reticulum] -> PAS_chr2-2_0201_sp [cytoplasm]. PAS_chr2-2_0201_export sp to cytosol, no gene assigned.
- 8 Ubiquitin_for_Transfer [cytoplasm] + PAS_chr2-2_0201_M9_misf_G5 [endoplasmic reticulum] -> 8 Ubiquitin [cytoplasm] + PAS_chr2-2_0201_M9_misf_G6 [cytoplasm]. PAS_chr2-2_0201_M9_Survaliancecplx formation of misfoled protein_Yos9p_Hrd1p_Hrd3p, no gene assigned.
- PAS_chr2-2_0201_M9_misf_G6 [cytoplasm] -> 4 N-Acetyl-D-glucosamine 1-phosphate [cytoplasm] + 14 D-Mannose [endoplasmic reticulum] + PAS_chr2-2_0201_misfolding [cytoplasm]. PAS chr2-2 0201 M9 ERAD sec Dsk2p Rad23p Png1p Uba1p complex, no gene assigned.
- PAS_chr2-2_0201_M8_COP_coated [endoplasmic reticulum] -> PAS_chr2-2_0201_M8_COP_coated [cytoplasm]. PAS_chr2-2_0201_M8_COPII_common_ERGLA_Sec12p_Sar1p_Sec23p_Sec24p_Erv29p COPII formation, no gene assigned.
- H2O [cytoplasm] + GTP [cytoplasm] + PAS_chr2-2_0201_M8_COP_coated [cytoplasm] -> H+ [cytoplasm] + Phosphate [cytoplasm] + GDP [cytoplasm] + PAS_chr2-2_0201_M8 [Golgi]. PAS_chr2-2_0201_M8_COPII_common_ERGLA_Ypt1p_Uso1p_bug1p_Bet3p_Bet5p_Trs20p_Trs23p_Trs31p_Trs33p COPII fusion, no gene assigned.
- PAS_chr2-2_0201_M8_GNG_G4_mature [Golgi] -> PAS_chr2-2_0201_folding [Golgi membrane]. PAS chr2-2 0201 M8 GNG G4 mature transportFromGolgiToOthercompartment, no gene assigned.
- PAS_chr2-2_0201_folding [Golgi membrane] -> G13MTg_no_2_fwd_complex [cytoplasm]. G13MTg_no_2_fwd_complex_formation, no gene assigned.
- PAS_chr2-2_0201_folding [Golgi membrane] -> G16MTg_no_2_fwd_complex [cytoplasm]. G16MTg_no_2_fwd_complex_formation, no gene assigned.
- PAS_chr2-2_0201_folding [Golgi membrane] -> G12MT1g_no_2_fwd_complex [cytoplasm]. G12MT1g_no_2_fwd_complex_formation, no gene assigned.
- PAS_chr2-2_0201_folding [Golgi membrane] -> G12MT2g_no_2_fwd_complex [cytoplasm]. G12MT2g_no_2_fwd_complex_formation, no gene assigned.
- PAS_chr2-2_0209_peptide [cytoplasm] -> PAS_chr2-2_0209_peptide [mitochondrion]. Importing PAS_chr2-2_0209 into m, no gene assigned.
- PAS_chr2-2_0209_subunit [mitochondrion] -> PAS_chr2-2_0209_subunit [cytoplasm]. export PAS_chr2-2_0209 subunit from m, no gene assigned.